Primary bile acid biosynthesis in Firmicutes bacterium CAG:212 / [Clostridium] sp. 2789STDY5834871 (metagenomic species pangenome msp_0581)
Subsystem of Gut microbiome atlas model msp_0581, a genome-scale metabolic model of Firmicutes bacterium CAG:212 / [Clostridium] sp. 2789STDY5834871 (metagenomic species pangenome msp_0581). It holds 4 reactions.
The model file names no subsystems; reactions are grouped by the subsystem or pathway that their identifiers have in BiGG, VMH, KEGG or MetaCyc, so a group may be only a fragment of its pathway.

1. Taurocholate amidohydrolase (rxn02015), EC 3.5.1.24
   H2O + Taurocholate <=> Taurine + Cholate  (cytosol)

2. chenodeoxycholoyltaurine amidohydrolase (rxn02796), EC 3.5.1.24, 3.5.1.74
   H2O + Taurochenodeoxycholate <=> Taurine + Chenodiol  (cytosol)

3. Glycochenodeoxycholate amidohydrolase (rxn02795), EC 3.5.1.24
   H2O + Glycochenodeoxycholate <=> Glycine + Chenodiol  (cytosol)

4. Glycocholate amidohydrolase (rxn04068), EC 3.5.1.24
   H2O + Glycocholate <=> Glycine + Cholate  (cytosol)